MegaModel for ASV00136;seqs=217325;samples=295 from 1 members (ModelSEED/MicrobiomeNotebooks): Threonine and Lysine Metabolism
Organism: an organism or community that the file does not name
5 reactions and 6 genes.
The model file names no subsystems; reactions are grouped by the subsystem or pathway that their identifiers have in BiGG, VMH, KEGG or MetaCyc, so a group may be only a fragment of its pathway.

- meso-2,6-Diaminoheptanedioate + proton → L-lysine + Carbon dioxide in the cytosol. diaminopimelate decarboxylase (EC 4.1.1.20), encoded by RBATCC27255_RS08720 or RBATCC27255_RS05025.
- proton + L-lysine → 1,5-Diaminopentane + Carbon dioxide in the cytosol. lysine decarboxylase (EC 4.1.1.18), encoded by RBATCC27255_RS01925.
- L-homoserine + Nicotinamide adenine dinucleotide phosphate ⇌ L-Aspartate 4-semialdehyde + proton + Nicotinamide adenine dinucleotide phosphate - reduced in the cytosol. homoserine dehydrogenase (NADPH) (EC 1.1.1.3), encoded by RBATCC27255_RS03945.
- L-Aspartate 4-semialdehyde + Nicotinamide adenine dinucleotide phosphate + hydrogenphosphate ⇌ 4-Phospho-L-aspartate + proton + Nicotinamide adenine dinucleotide phosphate - reduced in the cytosol. aspartate-semialdehyde dehydrogenase (EC 1.2.1.11), encoded by RBATCC27255_RS01820.
- O-phosphonato-L-homoserine(2-) + Water → hydrogenphosphate + L-threonine in the cytosol. Threonine Synthase (EC 4.2.3.1), encoded by RBATCC27255_RS08685.

Genes: RBATCC27255_RS01820, RBATCC27255_RS08720, RBATCC27255_RS05025, RBATCC27255_RS03945, RBATCC27255_RS01925, RBATCC27255_RS08685